One subsystem of Generated by homology with MetaCyc database (JunGeng/Microbiota-D3), a genome-scale metabolic model of Turicibacter sanguinis: 9 reactions and 10 genes.

1. 6-phosphofructokinase;6-phosphofructose kinase, EC 2.7.1.11
   ATP + beta-D-fructofuranose 6-phosphate -> ADP + beta-D-fructose 1,6-bisphosphate + H+  (system)
   Genes: WP_055243861.1

2. fructose-bisphosphate aldolase;fructose-1,6-bisphosphate aldolase;D-fructose-1,6-bisphosphate D-glyceraldehyde-3-phosphate-lyase (glycerone-phosphate-forming);fructose bisphosphate aldolase;D-fructose 1,6-bisphosphate aldolase, EC 4.1.2.13
   beta-D-fructose 1,6-bisphosphate <-> glycerone phosphate + D-glyceraldehyde 3-phosphate  (system)
   Genes: WP_055241894.1

3. triose phosphate isomerase;D-glyceraldehyde-3-phosphate aldose-ketose-isomerase;triosephosphate isomerase;triose-phosphate isomerase, EC 5.3.1.1
   D-glyceraldehyde 3-phosphate <-> glycerone phosphate  (system)
   Genes: WP_055243363.1 or WP_055277115.1

4. glyceraldehyde-3-phosphate dehydrogenase;NAD-dependent glyceraldehyde-3-phosphate dehydrogenase;NAD+-dependent glyceraldehyde-3-phosphate dehydrogenase;glyceraldehyde 3-phosphate dehydrogenase, EC 1.2.1.12
   D-glyceraldehyde 3-phosphate + NAD+ + phosphate <-> 3-phospho-D-glyceroyl-phosphate + NADH + H+  (system)
   Genes: WP_055243360.1

5. phosphoglycerate kinase;3-phosphoglycerate kinase, EC 2.7.2.3
   ATP + 3-phospho-D-glycerate <-> ADP + 3-phospho-D-glyceroyl-phosphate  (system)
   Genes: WP_055243362.1

6. NADP-dependent glyceraldehyde-3-phosphate dehydrogenase;glyceraldehyde 3-phosphate dehydrogenase, EC 1.2.1.9
   D-glyceraldehyde 3-phosphate + NADP+ + H2O -> 3-phospho-D-glycerate + NADPH + 2 H+  (system)
   Genes: WP_055275095.1

7. 2,3-bisphosphoglycerate-independent phosphoglycerate mutase;2,3-bisphosphoglycerate-dependent phosphoglycerate mutase;cofactor-independent phosphoglycerate mutase, EC 5.4.2.12
   2-phospho-D-glycerate <-> 3-phospho-D-glycerate  (system)
   Genes: WP_055276022.1

8. enolase;phosphoglycerate enolase;phosphopyruvate hydratase, EC 4.2.1.11
   2-phospho-D-glycerate <-> phosphoenolpyruvate + H2O  (system)
   Genes: eno [WP_006785196.1]

9. pyruvate kinase, EC 2.7.1.40
   ADP + phosphoenolpyruvate + H+ -> ATP + pyruvate  (system)
   Genes: WP_055276458.1

Subsystem: glycolysis IV (plant cytosol)